Cardiolipin Biosynthesis CL(11:0/13:0/20:0/24:0) (SMP0183641)

Organism: Homo sapiens
Category: Metabolite Pathway / Metabolic

Summary
Cardiolipin (CL) is an important component of the inner mitochondrial membrane where it constitutes about 20% of the total lipid composition. It is essential for the optimal function of numerous enzymes that are involved in mitochondrial energy metabolism (Wikipedia). Cardiolipin biosynthesis occurs mainly in the mitochondria, but there also exists an alternative synthesis route for CDP-diacylglycerol that takes place in the endoplasmic reticulum. This second route may supplement this pathway. All membrane-localized enzymes are coloured dark green in the image. First, dihydroxyacetone phosphate (or glycerone phosphate) from glycolysis is used by the cytosolic enzyme glycerol-3-phosphate dehydrogenase [NAD(+)] to synthesize sn-glycerol 3-phosphate. Second, the mitochondrial outer membrane enzyme glycerol-3-phosphate acyltransferase esterifies an acyl-group to the sn-1 position of sn-glycerol 3-phosphate to form 1-acyl-sn-glycerol 3-phosphate (lysophosphatidic acid or LPA). Third, the enzyme 1-acyl-sn-glycerol-3-phosphate acyltransferase converts LPA into phosphatidic acid (PA or 1,2-diacyl-sn-glycerol 3-phosphate) by esterifying an acyl-group to the sn-2 position of the glycerol backbone. PA is then transferred to the inner mitochondrial membrane to continue cardiolipin synthesis. Fourth, magnesium-dependent phosphatidate cytidylyltransferase catalyzes the conversion of PA into CDP-diacylglycerol. Fifth, CDP-diacylglycerol--glycerol-3-phosphate 3-phosphatidyltransferase synthesizes phosphatidylglycerophosphate (PGP). Sixth, phosphatidylglycerophosphatase and protein-tyrosine phosphatase dephosphorylates PGP to form phosphatidylglycerol (PG). Last, cardiolipin synthase catalyzes the synthesis of cardiolipin by transferring a phosphatidyl group from a second CDP-diacylglycerol to PG. It requires a divalent metal cation cofactor.

Reactions among these elements
1. Dihydroxyacetone phosphate + NADH => Glycerol 3-phosphate + NAD; catalysed by Glycerol-3-phosphate dehydrogenase [NAD(+)], cytoplasmic (GPD1)

Proteins
Glycerol-3-phosphate dehydrogenase [NAD(+)], cytoplasmic (GPD1, P21695); 1-Acyl-sn-glycerol-3-phosphate acyltransferase epsilon (AGPAT5, Q9NUQ2); Phosphatidate cytidylyltransferase 2 (CDS2, O95674); CDP-diacylglycerol--glycerol-3-phosphate 3-phosphatidyltransferase, mitochondrial (PGS1, Q32NB8); Phosphatidylglycerophosphatase and protein-tyrosine phosphatase 1 (PTPMT1, Q8WUK0); Cardiolipin synthase (CRLS1, Q9UJA2); Glycerol-3-phosphate acyltransferase

Genes in the diagram
GPAM

Metabolites
CDP-DG(20:0/24:0); Coenzyme A; Cytidine monophosphate; Cytidine triphosphate; Dihydroxyacetone phosphate; Glycerol 3-phosphate; Hydrogen Ion; NAD; NADH; PG(16:0/16:0); Phosphate; Pyrophosphate; Tridecanoyl-CoA; Undecanoyl-CoA; Water

References
PMID 16678169, PMID 21173190, PMID 22409430, PMID 18238778, PMID 16460752, PMID 24549054, PMID 7772607, PMID 14702039, PMID 17974005